Fatty acid biosynthesis, mitochondria in an organism or community that the file does not name
Subsystem of iMK_draft06 (jdtibochab/sensitivityAnalysis), a genome-scale metabolic model of an organism or community that the file does not name. It holds 25 reactions and 18 genes.
The model file names no subsystems; reactions are grouped by the subsystem or pathway that their identifiers have in BiGG, VMH, KEGG or MetaCyc, so a group may be only a fragment of its pathway.

reaction | equation | compartment | EC | gene rule | PMID
(3Z)-butenoyl-CoA isomerase | Vinylacetyl-CoA -> Crotonoyl-CoA | mitochondria | - | CylT001499-RA | -
3-oxoacyl-[acyl-carrier-protein] reductase (C4:0 forming)(mitochondrial) | Acetoacetyl-ACP + H+ + NADPH -> (R)-3-Hydroxybutanoyl-[acyl-carrier protein] + NADP+ | mitochondria | 1.1.1.100 | CylT009080-RA or CylT013614-RA | -
Enoyl-[acyl-carrier-protein] reductase (NADH) (C4:0 forming)(mitochondrial) | But-2-enoyl-[acyl-carrier protein] + H+ + NADH -> Butyryl-ACP (n-C4:0ACP) + NAD+ | mitochondria | - | CylT005946-RA | -
3-oxoacyl-[acyl-carrier-protein] synthase (C6:0 forming)(mitochondrial) | Butyryl-ACP (n-C4:0ACP) + H+ + Malonyl-[acyl-carrier protein] -> 3-Oxohexanoyl-[acyl-carrier protein] + Acyl carrier protein + CO2 | mitochondria | 2.3.1.86 | CylT001333-RA or CylT004008-RA or CylT004583-RA or CylT007552-RA or CylT011068-RA or CylT013673-RA | -
3-oxoacyl-[acyl-carrier-protein] reductase (C6:0 forming)(mitochondrial) | 3-Oxohexanoyl-[acyl-carrier protein] + H+ + NADPH -> (R)-3-Hydroxyhexanoyl-[acyl-carrier protein] + NADP+ | mitochondria | 1.1.1.100, 2.3.1.-, 2.3.1.85, 2.3.1.86 | CylT009080-RA or CylT013614-RA | -
Malonyl CoA ACP transacylase  mitochondrial | Acyl carrier protein + Malonyl CoA C24H33N7O19P3S <-> CoA + Malonyl-[acyl-carrier protein] | mitochondria | 2.3.1.-, 2.3.1.0, 2.3.1.39, 2.3.1.85, 2.3.1.86 | CylT018367-RA | -
3-oxoacyl-[acyl-carrier-protein] synthase (C8:0 forming)(mitochondrial) | H+ + Hexanoyl-ACP (n-C6:0ACP) + Malonyl-[acyl-carrier protein] -> 3-Oxooctanoyl-[acyl-carrier protein] + Acyl carrier protein + CO2 | mitochondria | 2.3.1.86 | CylT001333-RA or CylT004008-RA or CylT004583-RA or CylT007552-RA or CylT011068-RA or CylT013673-RA | -
3-oxoacyl-[acyl-carrier-protein] reductase (C8:0 forming)(mitochondrial) | 3-Oxooctanoyl-[acyl-carrier protein] + H+ + NADPH -> (R)-3-Hydroxyoctanoyl-[acyl-carrier protein] + NADP+ | mitochondria | 1.1.1.100, 2.3.1.-, 2.3.1.85, 2.3.1.86 | CylT009080-RA or CylT013614-RA | -
Acetyl CoA ACP transacylase | Acetyl-CoA + Acyl carrier protein -> Acetyl-ACP + CoA | mitochondria | 2.3.1.-, 2.3.1.179, 2.3.1.180, 2.3.1.38, 2.3.1.41, 2.3.1.85, 2.3.1.86 | CylT018367-RA | -
3-oxoacyl-[acyl-carrier-protein] synthase (C10:0 forming)(mitochondrial) | H+ + Malonyl-[acyl-carrier protein] + Octanoyl-ACP (n-C8:0ACP) -> 3-Oxodecanoyl-[acyl-carrier protein] + Acyl carrier protein + CO2 | mitochondria | 2.3.1.86 | CylT001333-RA or CylT004008-RA or CylT004583-RA or CylT007552-RA or CylT011068-RA or CylT013673-RA | -
3-oxoacyl-[acyl-carrier-protein] reductase (C10:0 forming)(mitochondrial) | 3-Oxodecanoyl-[acyl-carrier protein] + H+ + NADPH -> (R)-3-Hydroxydecanoyl-[acyl-carrier protein] + NADP+ | mitochondria | 1.1.1.100, 2.3.1.-, 2.3.1.85, 2.3.1.86 | CylT009080-RA or CylT013614-RA | -
3-oxoacyl-[acyl-carrier-protein] synthase (C12:0 forming)(mitochondrial) | Decanoyl-ACP (n-C10:0ACP) + H+ + Malonyl-[acyl-carrier protein] -> 3-Oxododecanoyl-[acyl-carrier protein] + Acyl carrier protein + CO2 | mitochondria | 2.3.1.86 | CylT001333-RA or CylT004008-RA or CylT004583-RA or CylT007552-RA or CylT011068-RA or CylT013673-RA | -
3-oxoacyl-[acyl-carrier-protein] reductase (C12:0 forming)(mitochondrial) | 3-Oxododecanoyl-[acyl-carrier protein] + H+ + NADPH -> (R)-3-Hydroxydodecanoyl-[acyl-carrier protein] + NADP+ | mitochondria | 1.1.1.100, 2.3.1.-, 2.3.1.85, 2.3.1.86 | CylT009080-RA or CylT013614-RA | -
3-oxoacyl-[acyl-carrier-protein] synthase (C14:0 forming)(mitochondrial) | Dodecanoyl-ACP (n-C12:0ACP) + H+ + Malonyl-[acyl-carrier protein] -> 3-Oxotetradecanoyl-[acyl-carrier protein] + Acyl carrier protein + CO2 | mitochondria | 2.3.1.86 | CylT001333-RA or CylT004008-RA or CylT004583-RA or CylT007552-RA or CylT011068-RA or CylT013673-RA | -
3-oxoacyl-[acyl-carrier-protein] reductase (C14:0 forming)(mitochondrial) | 3-Oxotetradecanoyl-[acyl-carrier protein] + H+ + NADPH -> (R)-3-Hydroxytetradecanoyl-[acyl-carrier protein] + NADP+ | mitochondria | 1.1.1.100, 2.3.1.-, 2.3.1.85, 2.3.1.86 | CylT009080-RA or CylT013614-RA | -
3-oxoacyl-[acyl-carrier-protein] synthase (C16:0 forming)(mitochondrial) | H+ + Malonyl-[acyl-carrier protein] + Myristoyl-ACP (n-C14:0ACP) -> 3-Oxohexadecanoyl-[acyl-carrier protein] + Acyl carrier protein + CO2 | mitochondria | 2.3.1.86 | CylT001333-RA or CylT004008-RA or CylT004583-RA or CylT007552-RA or CylT011068-RA or CylT013673-RA | -
3-oxoacyl-[acyl-carrier-protein] reductase (C16:0 forming)(mitochondrial) | 3-Oxohexadecanoyl-[acyl-carrier protein] + H+ + NADPH -> NADP+ + R-3-hydroxypalmitoyl-[acyl-carrier protein] | mitochondria | 1.1.1.100, 2.3.1.-, 2.3.1.85, 2.3.1.86 | CylT009080-RA or CylT013614-RA | -
Enoyl-[acyl-carrier-protein] reductase (NADH) (C6:0 forming)(mitochondrial) | H+ + NADH + Trans-Hex-2-enoyl-[acyl-carrier protein] -> Hexanoyl-ACP (n-C6:0ACP) + NAD+ | mitochondria | - | CylT005946-RA | -
Enoyl-[acyl-carrier-protein] reductase (NADH) (C8:0 forming)(mitochondrial) | H+ + NADH + Trans-Oct-2-enoyl-[acyl-carrier protein] -> NAD+ + Octanoyl-ACP (n-C8:0ACP) | mitochondria | - | CylT005946-RA | -
Enoyl-[acyl-carrier-protein] reductase (NADH) (C10:0 forming)(mitochondrial) | H+ + NADH + Trans-Dec-2-enoyl-[acyl-carrier protein] -> Decanoyl-ACP (n-C10:0ACP) + NAD+ | mitochondria | - | CylT005946-RA | -
Enoyl-[acyl-carrier-protein] reductase (NADH) (C12:0 forming)(mitochondrial) | H+ + NADH + Trans-Dodec-2-enoyl-[acyl-carrier protein] -> Dodecanoyl-ACP (n-C12:0ACP) + NAD+ | mitochondria | - | CylT005946-RA | -
Enoyl-[acyl-carrier-protein] reductase (NADH) (C14:0 forming)(mitochondrial) | H+ + NADH + Trans-Tetradec-2-enoyl-[acyl-carrier protein] -> Myristoyl-ACP (n-C14:0ACP) + NAD+ | mitochondria | - | CylT005946-RA | -
Enoyl-[acyl-carrier-protein] reductase (NADH) (C16:0 forming)(mitochondrial) | H+ + NADH + Trans-Hexadec-2-enoyl-[acyl-carrier protein] -> NAD+ + Palmitoyl-ACP (n-C16:0ACP) | mitochondria | - | CylT005946-RA | -
Long-chain acyl-CoA synthetase (16:0) | ATP C10H12N5O13P3 + CoA + Hexadecanoate (n-C16:0) -> AMP C10H12N5O7P + Diphosphate + Palmitoyl-CoA (n-C16:0CoA) | mitochondria | - | CylT010087-RA or CylT010436-RA or CylT025041-RA | -
Acetyl Coa carboxylase  mitochondrial | ATP C10H12N5O13P3 + Acetyl-CoA + Bicarbonate <-> ADP C10H12N5O10P2 + H+ + Malonyl CoA C24H33N7O19P3S + Phosphate | mitochondria | 6.4.1.2 | CylT005079-RA or CylT007325-RA or CylT011345-RA or CylT013199-RA | -

Genes: CylT001499-RA, CylT018367-RA, CylT009080-RA, CylT013614-RA, CylT005946-RA, CylT001333-RA, CylT004008-RA, CylT004583-RA, CylT007552-RA, CylT011068-RA, CylT013673-RA, CylT010087-RA, CylT010436-RA, CylT025041-RA, CylT005079-RA, CylT007325-RA, CylT011345-RA, CylT013199-RA